One subsystem of iRC1080-Chapman3 (JamesOrr270/computational_approaches_to_biology), a genome-scale metabolic model of an organism or community that the file does not name: 348 reactions and 49 genes (part 2 of 4).

68. digalactosyl-diacylglycerol galactohydrolase (18:1(9Z)/16:0)
   Digalactosyldiacylglycerol (1-(9Z)-octadecenoyl,2-hexadecanoyl, 18:1(9Z)/16:0) + H2O -> D-Galactose + Monogalactosyldiacylglycerol (1-(9Z)-octadecenoyl,2-hexadecanoyl, 18:1(9Z)/16:0)  (chloroplast)
   Genes: CRv4_Au5.s1.g1496.t1

69. monogalatcosyldiacylglycerol palmitate delta7-desaturase (18:1(9Z)/16:1(7Z))
   Oxidized ferredoxin + Monogalactosyldiacylglycerol (1-(9Z)-octadecenoyl,2-hexadecanoyl, 18:1(9Z)/16:0) + 4 NADPH + O2 -> Reduced ferredoxin + 2 H2O + Monogalactosyldiacylglycerol (1-(9Z)-octadecenoyl,2-(7Z)-hexadecenoyl, 18:1(9Z)/16:1(7Z)) + 4 NADP+  (chloroplast)
   Genes: (CRv4_Au5.s13.g4871.t1 and CRv4_Au5.s16.g6229.t1) or (CRv4_Au5.s13.g4871.t1 and CRv4_Au5.s17.g7064.t1) or (CRv4_Au5.s13.g4871.t1 and CRv4_Au5.s3.g10824.t1) or (CRv4_Au5.s13.g4871.t1 and CRv4_Au5.s6.g13523.t1) or (CRv4_Au5.s13.g4871.t1 and CRv4_Au5.s7.g14133.t1) or (CRv4_Au5.s9.g15418.t1 and CRv4_Au5.s16.g6229.t1) or (CRv4_Au5.s9.g15418.t1 and CRv4_Au5.s17.g7064.t1) or (CRv4_Au5.s9.g15418.t1 and CRv4_Au5.s3.g10824.t1) or (CRv4_Au5.s9.g15418.t1 and CRv4_Au5.s6.g13523.t1) or (CRv4_Au5.s9.g15418.t1 and CRv4_Au5.s7.g14133.t1)

70. omega-6 desaturase (18:2(9Z,12Z)/16:0) (MGDG)
   Oxidized ferredoxin + Monogalactosyldiacylglycerol (1-(9Z)-octadecenoyl,2-hexadecanoyl, 18:1(9Z)/16:0) + 4 NADPH + O2 -> Reduced ferredoxin + 2 H2O + Monogalactosyldiacylglycerol (1-(9Z,12Z)-octadecadienoyl,2-hexadecanoyl, 18:2(9Z,12Z)/16:0) + 4 NADP+  (chloroplast)
   Genes: (CRv4_Au5.s13.g4871.t1 and CRv4_Au5.s16.g6229.t1) or (CRv4_Au5.s13.g4871.t1 and CRv4_Au5.s17.g7064.t1) or (CRv4_Au5.s13.g4871.t1 and CRv4_Au5.s3.g10824.t1) or (CRv4_Au5.s13.g4871.t1 and CRv4_Au5.s6.g13523.t1) or (CRv4_Au5.s13.g4871.t1 and CRv4_Au5.s7.g14133.t1)

71. monogalatcosyldiacylglycerol palmitate delta7-desaturase (18:2(9Z,12Z)/16:1(7Z))
   Oxidized ferredoxin + Monogalactosyldiacylglycerol (1-(9Z,12Z)-octadecadienoyl,2-hexadecanoyl, 18:2(9Z,12Z)/16:0) + 4 NADPH + O2 -> Reduced ferredoxin + 2 H2O + Monogalactosyldiacylglycerol (1-(9Z,12Z)-octadecadienoyl,2-(7Z)-hexadecenoyl, 18:2(9Z,12Z)/16:1(7Z)) + 4 NADP+  (chloroplast)
   Genes: (CRv4_Au5.s13.g4871.t1 and CRv4_Au5.s16.g6229.t1) or (CRv4_Au5.s13.g4871.t1 and CRv4_Au5.s17.g7064.t1) or (CRv4_Au5.s13.g4871.t1 and CRv4_Au5.s3.g10824.t1) or (CRv4_Au5.s13.g4871.t1 and CRv4_Au5.s6.g13523.t1) or (CRv4_Au5.s13.g4871.t1 and CRv4_Au5.s7.g14133.t1) or (CRv4_Au5.s9.g15418.t1 and CRv4_Au5.s16.g6229.t1) or (CRv4_Au5.s9.g15418.t1 and CRv4_Au5.s17.g7064.t1) or (CRv4_Au5.s9.g15418.t1 and CRv4_Au5.s3.g10824.t1) or (CRv4_Au5.s9.g15418.t1 and CRv4_Au5.s6.g13523.t1) or (CRv4_Au5.s9.g15418.t1 and CRv4_Au5.s7.g14133.t1)

72. omega-3 desaturase (18:3(9Z,12Z,15Z)/16:0) (MGDG)
   Oxidized ferredoxin + Monogalactosyldiacylglycerol (1-(9Z,12Z)-octadecadienoyl,2-hexadecanoyl, 18:2(9Z,12Z)/16:0) + 4 NADPH + O2 -> Reduced ferredoxin + 2 H2O + Monogalactosyldiacylglycerol (1-(9Z,12Z,15Z)-octadecatrienoyl,2-hexadecanoyl, 18:3(9Z,12Z,15Z)/16:0) + 4 NADP+  (chloroplast)
   Genes: (CRv4_Au5.s1.g1737.t1 and CRv4_Au5.s16.g6229.t1) or (CRv4_Au5.s1.g1737.t1 and CRv4_Au5.s17.g7064.t1) or (CRv4_Au5.s1.g1737.t1 and CRv4_Au5.s3.g10824.t1) or (CRv4_Au5.s1.g1737.t1 and CRv4_Au5.s6.g13523.t1) or (CRv4_Au5.s1.g1737.t1 and CRv4_Au5.s7.g14133.t1)

73. omega-6 desaturase (18:2(9Z,12Z)/16:0) (DGDG)
   Digalactosyldiacylglycerol (1-(9Z)-octadecenoyl,2-hexadecanoyl, 18:1(9Z)/16:0) + Oxidized ferredoxin + 4 NADPH + O2 -> Digalactosyldiacylglycerol (1-(9Z,12Z)-octadecadienoyl,2-hexadecanoyl, 18:2(9Z,12Z)/16:0) + Reduced ferredoxin + 2 H2O + 4 NADP+  (chloroplast)
   Genes: (CRv4_Au5.s13.g4871.t1 and CRv4_Au5.s16.g6229.t1) or (CRv4_Au5.s13.g4871.t1 and CRv4_Au5.s17.g7064.t1) or (CRv4_Au5.s13.g4871.t1 and CRv4_Au5.s3.g10824.t1) or (CRv4_Au5.s13.g4871.t1 and CRv4_Au5.s6.g13523.t1) or (CRv4_Au5.s13.g4871.t1 and CRv4_Au5.s7.g14133.t1)

74. digalatcosyldiacylglycerol palmitate delta7-desaturase (18:2(9Z,12Z)/16:1(7Z))
   Digalactosyldiacylglycerol (1-(9Z,12Z)-octadecadienoyl,2-hexadecanoyl, 18:2(9Z,12Z)/16:0) + Oxidized ferredoxin + 4 NADPH + O2 -> Digalactosyldiacylglycerol (1-(9Z,12Z)-octadecadienoyl,2-(7Z)-hexadecenoyl, 18:2(9Z,12Z)/16:1(7Z)) + Reduced ferredoxin + 2 H2O + 4 NADP+  (chloroplast)
   Genes: (CRv4_Au5.s13.g4871.t1 and CRv4_Au5.s16.g6229.t1) or (CRv4_Au5.s13.g4871.t1 and CRv4_Au5.s17.g7064.t1) or (CRv4_Au5.s13.g4871.t1 and CRv4_Au5.s3.g10824.t1) or (CRv4_Au5.s13.g4871.t1 and CRv4_Au5.s6.g13523.t1) or (CRv4_Au5.s13.g4871.t1 and CRv4_Au5.s7.g14133.t1) or (CRv4_Au5.s9.g15418.t1 and CRv4_Au5.s16.g6229.t1) or (CRv4_Au5.s9.g15418.t1 and CRv4_Au5.s17.g7064.t1) or (CRv4_Au5.s9.g15418.t1 and CRv4_Au5.s3.g10824.t1) or (CRv4_Au5.s9.g15418.t1 and CRv4_Au5.s6.g13523.t1) or (CRv4_Au5.s9.g15418.t1 and CRv4_Au5.s7.g14133.t1)

75. digalactosyl-diacylglycerol galactohydrolase (18:2(9Z,12Z)/16:0)
   Digalactosyldiacylglycerol (1-(9Z,12Z)-octadecadienoyl,2-hexadecanoyl, 18:2(9Z,12Z)/16:0) + H2O -> D-Galactose + Monogalactosyldiacylglycerol (1-(9Z,12Z)-octadecadienoyl,2-hexadecanoyl, 18:2(9Z,12Z)/16:0)  (chloroplast)
   Genes: CRv4_Au5.s1.g1496.t1

76. omega-3 desaturase (18:3(9Z,12Z,15Z)/16:0) (DGDG)
   Digalactosyldiacylglycerol (1-(9Z,12Z)-octadecadienoyl,2-hexadecanoyl, 18:2(9Z,12Z)/16:0) + Oxidized ferredoxin + 4 NADPH + O2 -> Digalactosyldiacylglycerol (1-(9Z,12Z,15Z)-octadecatrienoyl,2-hexadecanoyl, 18:3(9Z,12Z,15Z)/16:0) + Reduced ferredoxin + 2 H2O + 4 NADP+  (chloroplast)
   Genes: (CRv4_Au5.s1.g1737.t1 and CRv4_Au5.s16.g6229.t1) or (CRv4_Au5.s1.g1737.t1 and CRv4_Au5.s17.g7064.t1) or (CRv4_Au5.s1.g1737.t1 and CRv4_Au5.s3.g10824.t1) or (CRv4_Au5.s1.g1737.t1 and CRv4_Au5.s6.g13523.t1) or (CRv4_Au5.s1.g1737.t1 and CRv4_Au5.s7.g14133.t1)

77. digalactosyl-diacylglycerol galactohydrolase (18:3(9Z,12Z,15Z)/16:0)
   Digalactosyldiacylglycerol (1-(9Z,12Z,15Z)-octadecatrienoyl,2-hexadecanoyl, 18:3(9Z,12Z,15Z)/16:0) + H2O -> D-Galactose + Monogalactosyldiacylglycerol (1-(9Z,12Z,15Z)-octadecatrienoyl,2-hexadecanoyl, 18:3(9Z,12Z,15Z)/16:0)  (chloroplast)
   Genes: CRv4_Au5.s1.g1496.t1

78. sulfolipid synthase (18:1(9Z)/16:0)
   1,2-Diacyl-sn-glycerol (1-(9Z)-octadecenoyl,2-hexadecanoyl, 18:1(9Z)/16:0) + UDP-6-sulfoquinovose -> H+ + Sulfoquinovosyldiacylglycerol (1-(9Z)-octadecenoyl,2-hexadecanoyl, 18:1(9Z)/16:0) + UDP  (chloroplast)
   Genes: CRv4_Au5.s1.g1736.t1

79. omega-6 desaturase (18:2(9Z,12Z)/16:0) (SQDG)
   Oxidized ferredoxin + 4 NADPH + O2 + Sulfoquinovosyldiacylglycerol (1-(9Z)-octadecenoyl,2-hexadecanoyl, 18:1(9Z)/16:0) -> Reduced ferredoxin + 2 H2O + 4 NADP+ + Sulfoquinovosyldiacylglycerol (1-(9Z,12Z)-octadecadienoyl,2-hexadecanoyl, 18:2(9Z,12Z)/16:0)  (chloroplast)
   Genes: (CRv4_Au5.s13.g4871.t1 and CRv4_Au5.s16.g6229.t1) or (CRv4_Au5.s13.g4871.t1 and CRv4_Au5.s17.g7064.t1) or (CRv4_Au5.s13.g4871.t1 and CRv4_Au5.s3.g10824.t1) or (CRv4_Au5.s13.g4871.t1 and CRv4_Au5.s6.g13523.t1) or (CRv4_Au5.s13.g4871.t1 and CRv4_Au5.s7.g14133.t1)

80. omega-3 desaturase (18:3(9Z,12Z,15Z)/16:0) (SQDG)
   Oxidized ferredoxin + 4 NADPH + O2 + Sulfoquinovosyldiacylglycerol (1-(9Z,12Z)-octadecadienoyl,2-hexadecanoyl, 18:2(9Z,12Z)/16:0) -> Reduced ferredoxin + 2 H2O + 4 NADP+ + Sulfoquinovosyldiacylglycerol (1-(9Z,12Z,15Z)-octadecatrienoyl,2-hexadecanoyl, 18:3(9Z,12Z,15Z)/16:0)  (chloroplast)
   Genes: (CRv4_Au5.s1.g1737.t1 and CRv4_Au5.s16.g6229.t1) or (CRv4_Au5.s1.g1737.t1 and CRv4_Au5.s17.g7064.t1) or (CRv4_Au5.s1.g1737.t1 and CRv4_Au5.s3.g10824.t1) or (CRv4_Au5.s1.g1737.t1 and CRv4_Au5.s6.g13523.t1) or (CRv4_Au5.s1.g1737.t1 and CRv4_Au5.s7.g14133.t1)

81. 1-octadec-9-enoyl-sn-glycerol 3-phosphateO-acyltransferase ((9Z)-C16:1) (ACP substrate)
   1-octadec-9-enoyl-sn-glycerol 3-phosphate + cis-hexadec-9-enoyl-[acyl-carrier protein] ((9Z)-n-C16:1) -> acyl carrier protein + 1-(9Z)-octadecenoyl,2-(9Z)-hexadecenoyl-sn-glycerol 3-phosphate  (chloroplast)
   Genes: CRv4_Au5.s13.g4608.t1 and CRv4_Au5.s2.g9504.t1

82. phosphatidate phosphatase (18:1(9Z)/16:1(9Z))
   H2O + 1-(9Z)-octadecenoyl,2-(9Z)-hexadecenoyl-sn-glycerol 3-phosphate -> 1,2-Diacyl-sn-glycerol (1-(9Z)-octadecenoyl,2-(9Z)-hexadecenoyl, 18:1(9Z)/16:1(9Z)) + Phosphate  (chloroplast)
   Genes: CRv4_Au5.s5.g11963.t1 or CRv4_Au5.s5.g12146.t1

83. diacylglycerol kinase (18:1(9Z)/16:1(9Z))
   1,2-Diacyl-sn-glycerol (1-(9Z)-octadecenoyl,2-(9Z)-hexadecenoyl, 18:1(9Z)/16:1(9Z)) + ATP -> ADP + H+ + 1-(9Z)-octadecenoyl,2-(9Z)-hexadecenoyl-sn-glycerol 3-phosphate  (chloroplast)
   Genes: CRv4_Au5.s7.g13684.t1

84. monogalactosyldiacylglycerol synthase (18:1(9Z)/16:1(9Z))
   1,2-Diacyl-sn-glycerol (1-(9Z)-octadecenoyl,2-(9Z)-hexadecenoyl, 18:1(9Z)/16:1(9Z)) + UDP-galactose -> H+ + Monogalactosyldiacylglycerol (1-(9Z)-octadecenoyl,2-(9Z)-hexadecenoyl, 18:1(9Z)/16:1(9Z)) + UDP  (chloroplast)
   Genes: CRv4_Au5.s13.g4766.t1

85. digalactosyldiacylglycerol synthase (18:1(9Z)/16:1(9Z))
   Monogalactosyldiacylglycerol (1-(9Z)-octadecenoyl,2-(9Z)-hexadecenoyl, 18:1(9Z)/16:1(9Z)) + UDP-galactose -> Digalactosyldiacylglycerol (1-(9Z)-octadecenoyl,2-(9Z)-hexadecenoyl, 18:1(9Z)/16:1(9Z)) + H+ + UDP  (chloroplast)
   Genes: CRv4_Au5.s13.g4734.t1

86. digalactosyl-diacylglycerol galactohydrolase (18:1(9Z)/16:1(9Z))
   Digalactosyldiacylglycerol (1-(9Z)-octadecenoyl,2-(9Z)-hexadecenoyl, 18:1(9Z)/16:1(9Z)) + H2O -> D-Galactose + Monogalactosyldiacylglycerol (1-(9Z)-octadecenoyl,2-(9Z)-hexadecenoyl, 18:1(9Z)/16:1(9Z))  (chloroplast)
   Genes: CRv4_Au5.s1.g1496.t1

87. omega-6 desaturase (18:2(9Z,12Z)/16:1(9Z)) (MGDG)
   Oxidized ferredoxin + Monogalactosyldiacylglycerol (1-(9Z)-octadecenoyl,2-(9Z)-hexadecenoyl, 18:1(9Z)/16:1(9Z)) + 4 NADPH + O2 -> Reduced ferredoxin + 2 H2O + Monogalactosyldiacylglycerol (1-(9Z,12Z)-octadecadienoyl,2-(9Z)-hexadecenoyl, 18:2(9Z,12Z)/16:1(9Z)) + 4 NADP+  (chloroplast)
   Genes: (CRv4_Au5.s13.g4871.t1 and CRv4_Au5.s16.g6229.t1) or (CRv4_Au5.s13.g4871.t1 and CRv4_Au5.s17.g7064.t1) or (CRv4_Au5.s13.g4871.t1 and CRv4_Au5.s3.g10824.t1) or (CRv4_Au5.s13.g4871.t1 and CRv4_Au5.s6.g13523.t1) or (CRv4_Au5.s13.g4871.t1 and CRv4_Au5.s7.g14133.t1)

88. omega-6 desaturase (18:2(9Z,12Z)/16:1(9Z)) (DGDG)
   Digalactosyldiacylglycerol (1-(9Z)-octadecenoyl,2-(9Z)-hexadecenoyl, 18:1(9Z)/16:1(9Z)) + Oxidized ferredoxin + 4 NADPH + O2 -> Digalactosyldiacylglycerol (1-(9Z,12Z)-octadecadienoyl,2-(9Z)-hexadecenoyl, 18:2(9Z,12Z)/16:1(9Z)) + Reduced ferredoxin + 2 H2O + 4 NADP+  (chloroplast)
   Genes: (CRv4_Au5.s13.g4871.t1 and CRv4_Au5.s16.g6229.t1) or (CRv4_Au5.s13.g4871.t1 and CRv4_Au5.s17.g7064.t1) or (CRv4_Au5.s13.g4871.t1 and CRv4_Au5.s3.g10824.t1) or (CRv4_Au5.s13.g4871.t1 and CRv4_Au5.s6.g13523.t1) or (CRv4_Au5.s13.g4871.t1 and CRv4_Au5.s7.g14133.t1)

89. digalactosyl-diacylglycerol galactohydrolase (18:2(9Z,12Z)/16:1(9Z))
   Digalactosyldiacylglycerol (1-(9Z,12Z)-octadecadienoyl,2-(9Z)-hexadecenoyl, 18:2(9Z,12Z)/16:1(9Z)) + H2O -> D-Galactose + Monogalactosyldiacylglycerol (1-(9Z,12Z)-octadecadienoyl,2-(9Z)-hexadecenoyl, 18:2(9Z,12Z)/16:1(9Z))  (chloroplast)
   Genes: CRv4_Au5.s1.g1496.t1

90. 1-octadec-9-enoyl-sn-glycerol 3-phosphateO-acyltransferase ((11Z)-C18:1) (ACP substrate)
   1-octadec-9-enoyl-sn-glycerol 3-phosphate + cis-octadec-11-enoyl-[acyl-carrier protein] ((11Z)-n-C18:1) -> acyl carrier protein + 1-(9Z)-octadecenoyl,2-(11Z)-octadecenoyl-sn-glycerol 3-phosphate  (chloroplast)
   Genes: CRv4_Au5.s13.g4608.t1 and CRv4_Au5.s2.g9504.t1

91. phosphatidate phosphatase (18:1(9Z)/18:1(11Z)), chloroplast
   H2O + 1-(9Z)-octadecenoyl,2-(11Z)-octadecenoyl-sn-glycerol 3-phosphate -> 1,2-Diacyl-sn-glycerol (1-(9Z)-octadecenoyl,2-(11Z)-octadecenoyl, 18:1(9Z)/18:1(11Z)) + Phosphate  (chloroplast)
   Genes: CRv4_Au5.s5.g11963.t1 or CRv4_Au5.s5.g12146.t1

92. diacylglycerol kinase (18:1(9Z)/18:1(11Z)), chloroplast
   1,2-Diacyl-sn-glycerol (1-(9Z)-octadecenoyl,2-(11Z)-octadecenoyl, 18:1(9Z)/18:1(11Z)) + ATP -> ADP + H+ + 1-(9Z)-octadecenoyl,2-(11Z)-octadecenoyl-sn-glycerol 3-phosphate  (chloroplast)
   Genes: CRv4_Au5.s7.g13684.t1

93. 1-octadec-9-enoyl-sn-glycerol 3-phosphateO-acyltransferase ((9Z)-C18:1) (ACP substrate)
   1-octadec-9-enoyl-sn-glycerol 3-phosphate + cis-octadec-9-enoyl-[acyl-carrier protein] ((9Z)-n-C18:1) -> acyl carrier protein + 1,2-di-(9Z)-octadecenoyl-sn-glycerol 3-phosphate  (chloroplast)
   Genes: CRv4_Au5.s13.g4608.t1 and CRv4_Au5.s2.g9504.t1

94. phosphatidate phosphatase (18:1(9Z)/18:1(9Z)), chloroplast
   H2O + 1,2-di-(9Z)-octadecenoyl-sn-glycerol 3-phosphate -> 1,2-Diacyl-sn-glycerol (1,2-di-(9Z)-octadecenoyl, 18:1(9Z)/18:1(9Z)) + Phosphate  (chloroplast)
   Genes: CRv4_Au5.s5.g11963.t1 or CRv4_Au5.s5.g12146.t1

95. diacylglycerol kinase (18:1(9Z)/18:1(9Z)), chloroplast
   1,2-Diacyl-sn-glycerol (1,2-di-(9Z)-octadecenoyl, 18:1(9Z)/18:1(9Z)) + ATP -> ADP + H+ + 1,2-di-(9Z)-octadecenoyl-sn-glycerol 3-phosphate  (chloroplast)
   Genes: CRv4_Au5.s7.g13684.t1

96. glycerol-3-phosphate acyltransferase ((11Z)-C18:1), EC 2.3.1.15
   Glycerol 3-phosphate + cis-octadec-11-enoyl-[acyl-carrier protein] ((11Z)-n-C18:1) -> 1-octadec-11-enoyl-sn-glycerol 3-phosphate + acyl carrier protein  (chloroplast)
   Genes: CRv4_Au5.s13.g4608.t1 and CRv4_Au5.s2.g9657.t1

97. 1-octadec-11-enoyl-sn-glycerol 3-phosphate O-acyltransferase (n-C16:0) (ACP substrate)
   1-octadec-11-enoyl-sn-glycerol 3-phosphate + Palmitoyl-ACP (n-C16:0ACP) -> acyl carrier protein + 1-(11Z)-octadecenoyl,2-hexadecanoyl-sn-glycerol 3-phosphate  (chloroplast)
   Genes: CRv4_Au5.s13.g4608.t1 and CRv4_Au5.s2.g9504.t1

98. phosphatidate phosphatase (18:1(11Z)/16:0)
   H2O + 1-(11Z)-octadecenoyl,2-hexadecanoyl-sn-glycerol 3-phosphate -> 1,2-Diacyl-sn-glycerol (1-(11Z)-octadecenoyl,2-hexadecanoyl, 18:1(11Z)/16:0) + Phosphate  (chloroplast)
   Genes: CRv4_Au5.s5.g11963.t1 or CRv4_Au5.s5.g12146.t1

99. diacylglycerol kinase (18:1(11Z)/16:0)
   1,2-Diacyl-sn-glycerol (1-(11Z)-octadecenoyl,2-hexadecanoyl, 18:1(11Z)/16:0) + ATP -> ADP + H+ + 1-(11Z)-octadecenoyl,2-hexadecanoyl-sn-glycerol 3-phosphate  (chloroplast)
   Genes: CRv4_Au5.s7.g13684.t1

100. sulfolipid synthase (18:1(11Z)/16:0)
   1,2-Diacyl-sn-glycerol (1-(11Z)-octadecenoyl,2-hexadecanoyl, 18:1(11Z)/16:0) + UDP-6-sulfoquinovose -> H+ + Sulfoquinovosyldiacylglycerol (1-(11Z)-octadecenoyl,2-hexadecanoyl, 18:1(11Z)/16:0) + UDP  (chloroplast)
   Genes: CRv4_Au5.s1.g1736.t1

101. 1-octadec-11-enoyl-sn-glycerol 3-phosphate O-acyltransferase ((9Z)-C18:1) (ACP substrate)
   1-octadec-11-enoyl-sn-glycerol 3-phosphate + cis-octadec-9-enoyl-[acyl-carrier protein] ((9Z)-n-C18:1) -> acyl carrier protein + 1-(11Z)-octadecenoyl,2-(9Z)-octadecenoyl-sn-glycerol 3-phosphate  (chloroplast)
   Genes: CRv4_Au5.s13.g4608.t1 and CRv4_Au5.s2.g9504.t1

102. phosphatidate phosphatase (18:1(11Z)/18:1(9Z)), chloroplast
   H2O + 1-(11Z)-octadecenoyl,2-(9Z)-octadecenoyl-sn-glycerol 3-phosphate -> 1,2-Diacyl-sn-glycerol (1-(11Z)-octadecenoyl,2-(9Z)-octadecenoyl, 18:1(11Z)/18:1(9Z)) + Phosphate  (chloroplast)
   Genes: CRv4_Au5.s5.g11963.t1 or CRv4_Au5.s5.g12146.t1

103. diacylglycerol kinase (18:1(11Z)/18:1(9Z)), chloroplast
   1,2-Diacyl-sn-glycerol (1-(11Z)-octadecenoyl,2-(9Z)-octadecenoyl, 18:1(11Z)/18:1(9Z)) + ATP -> ADP + H+ + 1-(11Z)-octadecenoyl,2-(9Z)-octadecenoyl-sn-glycerol 3-phosphate  (chloroplast)
   Genes: CRv4_Au5.s7.g13684.t1

104. glyceraldehyde oxidoreductase (NAD)
   (R)-Glycerate + 2 H+ + NADH <-> D-Glyceraldehyde + H2O + NAD+  (cytosol)
   Genes: CRv4_Au5.s12.g3076.t1

105. alcohol dehydrogenase (glycerol, NAD), EC 1.1.1.21, 1.1.1.72
   D-Glyceraldehyde + H+ + NADH <-> Glycerol + NAD+  (cytosol)
   Genes: CRv4_Au5.s2.g9414.t1

106. alcohol dehydrogenase (glycerol, NADP), EC 1.1.1.2, 1.1.1.21, 1.1.1.372
   D-Glyceraldehyde + H+ + NADPH <-> Glycerol + NADP+  (cytosol)
   Genes: CRv4_Au5.s2.g9414.t1

107. glycerol kinase, EC 2.7.1.30
   ATP + Glycerol -> ADP + Glycerol 3-phosphate + H+  (cytosol)
   Genes: CRv4_Au5.s4.g11760.t1

108. glycerol-3-phosphate: acyl-coa acyltransferase (16:0), EC 2.3.1.15
   Glycerol 3-phosphate + Palmitoyl-CoA (n-C16:0CoA) -> 1-hexadecanoyl-sn-glycerol 3-phosphate + CoA  (cytosol)
   Genes: CRv4_Au5.s6.g12863.t1

109. 1-hexadecanoyl-sn-glycerol 3-phosphate O-acyltransferase ((11Z)-C18:1) (CoA substrate)
   1-hexadecanoyl-sn-glycerol 3-phosphate + (11Z)-octadecenoyl-coa -> CoA + 1-hexadecanoyl,2-(11Z)-octadecenoyl-sn-glycerol 3-phosphate  (cytosol)
   Genes: CRv4_Au5.s2.g9504.t1

110. phosphatidate phosphatase (16:0/18:1(11Z))
   H2O + 1-hexadecanoyl,2-(11Z)-octadecenoyl-sn-glycerol 3-phosphate -> 1,2-Diacyl-sn-glycerol (1-hexadecanoyl,2-(11Z)-octadecenoyl, 16:0/18:1(11Z)) + Phosphate  (cytosol)

111. acyl-CoA: diacylglycerol acyltransferase (16:0)
   1,2-Diacyl-sn-glycerol (1-hexadecanoyl,2-(11Z)-octadecenoyl, 16:0/18:1(11Z)) + Palmitoyl-CoA (n-C16:0CoA) -> CoA + Triacylglycerol (16:0/18:1(11Z)/16:0)  (cytosol)
   Genes: CRv4_Au5.s1.g1886.t1 or CRv4_Au5.s12.g4218.t1 or CRv4_Au5.s3.g11242.t1

112. triacylglycerol acylhydrolase (16:0/18:1(11Z)/16:0)
   H2O + Triacylglycerol (16:0/18:1(11Z)/16:0) -> 1,2-Diacyl-sn-glycerol (1-hexadecanoyl,2-(11Z)-octadecenoyl, 16:0/18:1(11Z)) + H+ + Hexadecanoate (n-C16:0)  (cytosol)
   Genes: CRv4_Au5.s1.g1020.t1 or CRv4_Au5.s1.g2116.t1 or CRv4_Au5.s14.g5292.t1 or CRv4_Au5.s14.g5372.t1 or CRv4_Au5.s2.g9351.t1 or CRv4_Au5.s3.g11014.t1 or CRv4_Au5.s5.g12039.t1 or CRv4_Au5.s6.g12901.t1 or CRv4_Au5.s7.g13939.t1 or CRv4_Au5.s27.g10015.t1

113. acyl-CoA: diacylglycerol acyltransferase (18:0)
   1,2-Diacyl-sn-glycerol (1-hexadecanoyl,2-(11Z)-octadecenoyl, 16:0/18:1(11Z)) + octadecanoyl-coa -> CoA + Triacylglycerol (16:0/18:1(11Z)/18:0)  (cytosol)
   Genes: CRv4_Au5.s1.g1886.t1 or CRv4_Au5.s12.g4218.t1 or CRv4_Au5.s3.g11242.t1

114. triacylglycerol acylhydrolase (16:0/18:1(11Z)/18:0)
   H2O + Triacylglycerol (16:0/18:1(11Z)/18:0) -> 1,2-Diacyl-sn-glycerol (1-hexadecanoyl,2-(11Z)-octadecenoyl, 16:0/18:1(11Z)) + H+ + octadecanoate (n-C18:0)  (cytosol)
   Genes: CRv4_Au5.s1.g1020.t1 or CRv4_Au5.s1.g2116.t1 or CRv4_Au5.s14.g5292.t1 or CRv4_Au5.s14.g5372.t1 or CRv4_Au5.s2.g9351.t1 or CRv4_Au5.s3.g11014.t1 or CRv4_Au5.s5.g12039.t1 or CRv4_Au5.s6.g12901.t1 or CRv4_Au5.s7.g13939.t1 or CRv4_Au5.s27.g10015.t1

115. acyl-CoA: diacylglycerol acyltransferase (18:1(11Z))
   1,2-Diacyl-sn-glycerol (1-hexadecanoyl,2-(11Z)-octadecenoyl, 16:0/18:1(11Z)) + (11Z)-octadecenoyl-coa -> CoA + Triacylglycerol (16:0/18:1(11Z)/18:1(11Z))  (cytosol)
   Genes: CRv4_Au5.s1.g1886.t1 or CRv4_Au5.s12.g4218.t1 or CRv4_Au5.s3.g11242.t1

116. triacylglycerol acylhydrolase (16:0/18:1(11Z)/18:1(11Z))
   H2O + Triacylglycerol (16:0/18:1(11Z)/18:1(11Z)) -> 1,2-Diacyl-sn-glycerol (1-hexadecanoyl,2-(11Z)-octadecenoyl, 16:0/18:1(11Z)) + H+ + octadecenoate (18:1(11Z))  (cytosol)
   Genes: CRv4_Au5.s1.g1020.t1 or CRv4_Au5.s1.g2116.t1 or CRv4_Au5.s14.g5292.t1 or CRv4_Au5.s14.g5372.t1 or CRv4_Au5.s2.g9351.t1 or CRv4_Au5.s3.g11014.t1 or CRv4_Au5.s5.g12039.t1 or CRv4_Au5.s6.g12901.t1 or CRv4_Au5.s7.g13939.t1 or CRv4_Au5.s27.g10015.t1

117. acyl-CoA: diacylglycerol acyltransferase (18:1(9Z))
   1,2-Diacyl-sn-glycerol (1-hexadecanoyl,2-(11Z)-octadecenoyl, 16:0/18:1(11Z)) + (9Z)-octadecenoyl-coa -> CoA + Triacylglycerol (16:0/18:1(11Z)/18:1(9Z))  (cytosol)
   Genes: CRv4_Au5.s1.g1886.t1 or CRv4_Au5.s12.g4218.t1 or CRv4_Au5.s3.g11242.t1

118. triacylglycerol acylhydrolase (16:0/18:1(11Z)/18:1(9Z))
   H2O + Triacylglycerol (16:0/18:1(11Z)/18:1(9Z)) -> 1,2-Diacyl-sn-glycerol (1-hexadecanoyl,2-(11Z)-octadecenoyl, 16:0/18:1(11Z)) + H+ + octadecenoate (18:1(9Z))  (cytosol)
   Genes: CRv4_Au5.s1.g1020.t1 or CRv4_Au5.s1.g2116.t1 or CRv4_Au5.s14.g5292.t1 or CRv4_Au5.s14.g5372.t1 or CRv4_Au5.s2.g9351.t1 or CRv4_Au5.s3.g11014.t1 or CRv4_Au5.s5.g12039.t1 or CRv4_Au5.s6.g12901.t1 or CRv4_Au5.s7.g13939.t1 or CRv4_Au5.s27.g10015.t1

119. acyl-CoA: diacylglycerol acyltransferase (18:3(5Z,9Z,12Z))
   1,2-Diacyl-sn-glycerol (1-hexadecanoyl,2-(11Z)-octadecenoyl, 16:0/18:1(11Z)) + pinolenyl-coa -> CoA + Triacylglycerol (16:0/18:1(11Z)/18:3(5Z,9Z,12Z))  (cytosol)
   Genes: CRv4_Au5.s1.g1886.t1 or CRv4_Au5.s12.g4218.t1 or CRv4_Au5.s3.g11242.t1

120. triacylglycerol acylhydrolase (16:0/18:1(11Z)/18:3(5Z,9Z,12Z))
   H2O + Triacylglycerol (16:0/18:1(11Z)/18:3(5Z,9Z,12Z)) -> 1,2-Diacyl-sn-glycerol (1-hexadecanoyl,2-(11Z)-octadecenoyl, 16:0/18:1(11Z)) + H+ + pinolenic acid (18:3(5Z,9Z,12Z))  (cytosol)
   Genes: CRv4_Au5.s1.g1020.t1 or CRv4_Au5.s1.g2116.t1 or CRv4_Au5.s14.g5292.t1 or CRv4_Au5.s14.g5372.t1 or CRv4_Au5.s2.g9351.t1 or CRv4_Au5.s3.g11014.t1 or CRv4_Au5.s5.g12039.t1 or CRv4_Au5.s6.g12901.t1 or CRv4_Au5.s7.g13939.t1 or CRv4_Au5.s27.g10015.t1

121. acyl-CoA: diacylglycerol acyltransferase (18:4(5Z,9Z,12Z,15Z))
   1,2-Diacyl-sn-glycerol (1-hexadecanoyl,2-(11Z)-octadecenoyl, 16:0/18:1(11Z)) + coniferonyl-coa -> CoA + Triacylglycerol (16:0/18:1(11Z)/18:4(5Z,9Z,12Z,15Z))  (cytosol)
   Genes: CRv4_Au5.s1.g1886.t1 or CRv4_Au5.s12.g4218.t1 or CRv4_Au5.s3.g11242.t1

122. triacylglycerol acylhydrolase (16:0/18:1(11Z)/18:4(5Z,9Z,12Z,15Z))
   H2O + Triacylglycerol (16:0/18:1(11Z)/18:4(5Z,9Z,12Z,15Z)) -> 1,2-Diacyl-sn-glycerol (1-hexadecanoyl,2-(11Z)-octadecenoyl, 16:0/18:1(11Z)) + coniferonic acid (18:4(5Z,9Z,12Z,15Z))  (cytosol)
   Genes: CRv4_Au5.s1.g1020.t1 or CRv4_Au5.s1.g2116.t1 or CRv4_Au5.s14.g5292.t1 or CRv4_Au5.s14.g5372.t1 or CRv4_Au5.s2.g9351.t1 or CRv4_Au5.s3.g11014.t1 or CRv4_Au5.s5.g12039.t1 or CRv4_Au5.s6.g12901.t1 or CRv4_Au5.s7.g13939.t1 or CRv4_Au5.s27.g10015.t1

123. betaine lipid synthase (3-amino-3-carboxypropyltransferase) (16:0/18:1(11Z))
   1,2-Diacyl-sn-glycerol (1-hexadecanoyl,2-(11Z)-octadecenoyl, 16:0/18:1(11Z)) + S-Adenosyl-L-methionine -> 5-Methylthioadenosine + diacylglycerolhomoserine (16:0/18:1(11Z)) + H+  (cytosol)
   Genes: CRv4_Au5.s7.g13919.t1

124. betaine lipid synthase (trimethylase) (16:0/18:1(11Z))
   3 S-Adenosyl-L-methionine + diacylglycerolhomoserine (16:0/18:1(11Z)) -> 3 S-Adenosyl-L-homocysteine + diacylglyceryl-N,N,N-trimethylhomoserine (16:0/18:1(11Z)) + 3 H+  (cytosol)
   Genes: CRv4_Au5.s7.g13919.t1

125. 1,2-diacyl-sn-glycerol acylhydrolase (16:0/18:1(11Z))
   1,2-Diacyl-sn-glycerol (1-hexadecanoyl,2-(11Z)-octadecenoyl, 16:0/18:1(11Z)) + H2O -> H+ + 1-monoacylglycerol (16:0) + octadecenoate (18:1(11Z))  (cytosol)
   Genes: CRv4_Au5.s1.g1020.t1 or CRv4_Au5.s1.g2116.t1 or CRv4_Au5.s14.g5292.t1 or CRv4_Au5.s14.g5372.t1 or CRv4_Au5.s2.g9351.t1 or CRv4_Au5.s3.g11014.t1 or CRv4_Au5.s5.g12039.t1 or CRv4_Au5.s6.g12901.t1 or CRv4_Au5.s7.g13939.t1 or CRv4_Au5.s27.g10015.t1

126. 1-acylglycerol acylhydrolase (16:0)
   H2O + 1-monoacylglycerol (16:0) -> Glycerol + H+ + Hexadecanoate (n-C16:0)  (cytosol)
   Genes: CRv4_Au5.s1.g1537.t1 or CRv4_Au5.s1.g1743.t1

127. long-chain acyl-CoA synthetase (18:1(11Z))
   ATP + CoA + octadecenoate (18:1(11Z)) -> AMP + (11Z)-octadecenoyl-coa + Diphosphate  (cytosol)
   Genes: CRv4_Au5.s12.g3222.t1 or CRv4_Au5.s13.g4399.t1 or CRv4_Au5.s3.g10787.t1

128. acyl-CoA: diacylglycerol acyltransferase (18:1(11Z))
   1,2-Diacyl-sn-glycerol (1-hexadecanoyl,2-(9Z)-octadecenoyl, 16:0/18:1(9Z)) + (11Z)-octadecenoyl-coa -> CoA + Triacylglycerol (16:0/18:1(9Z)/18:1(11Z))  (cytosol)
   Genes: CRv4_Au5.s1.g1886.t1 or CRv4_Au5.s12.g4218.t1 or CRv4_Au5.s3.g11242.t1

129. triacylglycerol acylhydrolase (16:0/18:1(9Z)/18:1(11Z))
   H2O + Triacylglycerol (16:0/18:1(9Z)/18:1(11Z)) -> 1,2-Diacyl-sn-glycerol (1-hexadecanoyl,2-(9Z)-octadecenoyl, 16:0/18:1(9Z)) + H+ + octadecenoate (18:1(11Z))  (cytosol)
   Genes: CRv4_Au5.s1.g1020.t1 or CRv4_Au5.s1.g2116.t1 or CRv4_Au5.s14.g5292.t1 or CRv4_Au5.s14.g5372.t1 or CRv4_Au5.s2.g9351.t1 or CRv4_Au5.s3.g11014.t1 or CRv4_Au5.s5.g12039.t1 or CRv4_Au5.s6.g12901.t1 or CRv4_Au5.s7.g13939.t1 or CRv4_Au5.s27.g10015.t1

130. acyl-CoA: diacylglycerol acyltransferase (16:0)
   1,2-Diacyl-sn-glycerol (1-hexadecanoyl,2-(9Z)-octadecenoyl, 16:0/18:1(9Z)) + Palmitoyl-CoA (n-C16:0CoA) -> CoA + Triacylglycerol (16:0/18:1(9Z)/16:0)  (cytosol)
   Genes: CRv4_Au5.s1.g1886.t1 or CRv4_Au5.s12.g4218.t1 or CRv4_Au5.s3.g11242.t1

131. triacylglycerol acylhydrolase (16:0/18:1(9Z)/16:0)
   H2O + Triacylglycerol (16:0/18:1(9Z)/16:0) -> 1,2-Diacyl-sn-glycerol (1-hexadecanoyl,2-(9Z)-octadecenoyl, 16:0/18:1(9Z)) + H+ + Hexadecanoate (n-C16:0)  (cytosol)
   Genes: CRv4_Au5.s1.g1020.t1 or CRv4_Au5.s1.g2116.t1 or CRv4_Au5.s14.g5292.t1 or CRv4_Au5.s14.g5372.t1 or CRv4_Au5.s2.g9351.t1 or CRv4_Au5.s3.g11014.t1 or CRv4_Au5.s5.g12039.t1 or CRv4_Au5.s6.g12901.t1 or CRv4_Au5.s7.g13939.t1 or CRv4_Au5.s27.g10015.t1

132. acyl-CoA: diacylglycerol acyltransferase (18:0)
   1,2-Diacyl-sn-glycerol (1-hexadecanoyl,2-(9Z)-octadecenoyl, 16:0/18:1(9Z)) + octadecanoyl-coa -> CoA + Triacylglycerol (16:0/18:1(9Z)/18:0)  (cytosol)
   Genes: CRv4_Au5.s1.g1886.t1 or CRv4_Au5.s12.g4218.t1 or CRv4_Au5.s3.g11242.t1

133. triacylglycerol acylhydrolase (16:0/18:1(9Z)/18:0)
   H2O + Triacylglycerol (16:0/18:1(9Z)/18:0) -> 1,2-Diacyl-sn-glycerol (1-hexadecanoyl,2-(9Z)-octadecenoyl, 16:0/18:1(9Z)) + H+ + octadecanoate (n-C18:0)  (cytosol)
   Genes: CRv4_Au5.s1.g1020.t1 or CRv4_Au5.s1.g2116.t1 or CRv4_Au5.s14.g5292.t1 or CRv4_Au5.s14.g5372.t1 or CRv4_Au5.s2.g9351.t1 or CRv4_Au5.s3.g11014.t1 or CRv4_Au5.s5.g12039.t1 or CRv4_Au5.s6.g12901.t1 or CRv4_Au5.s7.g13939.t1 or CRv4_Au5.s27.g10015.t1

134. acyl-CoA: diacylglycerol acyltransferase (18:1(9Z))
   1,2-Diacyl-sn-glycerol (1-hexadecanoyl,2-(9Z)-octadecenoyl, 16:0/18:1(9Z)) + (9Z)-octadecenoyl-coa -> CoA + Triacylglycerol (16:0/18:1(9Z)/18:1(9Z))  (cytosol)
   Genes: CRv4_Au5.s1.g1886.t1 or CRv4_Au5.s12.g4218.t1 or CRv4_Au5.s3.g11242.t1

135. triacylglycerol acylhydrolase (16:0/18:1(9Z)/18:1(9Z))
   H2O + Triacylglycerol (16:0/18:1(9Z)/18:1(9Z)) -> 1,2-Diacyl-sn-glycerol (1-hexadecanoyl,2-(9Z)-octadecenoyl, 16:0/18:1(9Z)) + H+ + octadecenoate (18:1(9Z))  (cytosol)
   Genes: CRv4_Au5.s1.g1020.t1 or CRv4_Au5.s1.g2116.t1 or CRv4_Au5.s14.g5292.t1 or CRv4_Au5.s14.g5372.t1 or CRv4_Au5.s2.g9351.t1 or CRv4_Au5.s3.g11014.t1 or CRv4_Au5.s5.g12039.t1 or CRv4_Au5.s6.g12901.t1 or CRv4_Au5.s7.g13939.t1 or CRv4_Au5.s27.g10015.t1

136. acyl-CoA: diacylglycerol acyltransferase (18:3(5Z,9Z,12Z))
   1,2-Diacyl-sn-glycerol (1-hexadecanoyl,2-(9Z)-octadecenoyl, 16:0/18:1(9Z)) + pinolenyl-coa -> CoA + Triacylglycerol (16:0/18:1(9Z)/18:3(5Z,9Z,12Z))  (cytosol)
   Genes: CRv4_Au5.s1.g1886.t1 or CRv4_Au5.s12.g4218.t1 or CRv4_Au5.s3.g11242.t1

137. triacylglycerol acylhydrolase (16:0/18:1(9Z)/18:3(5Z,9Z,12Z))
   H2O + Triacylglycerol (16:0/18:1(9Z)/18:3(5Z,9Z,12Z)) -> 1,2-Diacyl-sn-glycerol (1-hexadecanoyl,2-(9Z)-octadecenoyl, 16:0/18:1(9Z)) + H+ + pinolenic acid (18:3(5Z,9Z,12Z))  (cytosol)
   Genes: CRv4_Au5.s1.g1020.t1 or CRv4_Au5.s1.g2116.t1 or CRv4_Au5.s14.g5292.t1 or CRv4_Au5.s14.g5372.t1 or CRv4_Au5.s2.g9351.t1 or CRv4_Au5.s3.g11014.t1 or CRv4_Au5.s5.g12039.t1 or CRv4_Au5.s6.g12901.t1 or CRv4_Au5.s7.g13939.t1 or CRv4_Au5.s27.g10015.t1

138. acyl-CoA: diacylglycerol acyltransferase (18:4(5Z,9Z,12Z,15Z))
   1,2-Diacyl-sn-glycerol (1-hexadecanoyl,2-(9Z)-octadecenoyl, 16:0/18:1(9Z)) + coniferonyl-coa -> CoA + Triacylglycerol (16:0/18:1(9Z)/18:4(5Z,9Z,12Z,15Z))  (cytosol)
   Genes: CRv4_Au5.s1.g1886.t1 or CRv4_Au5.s12.g4218.t1 or CRv4_Au5.s3.g11242.t1

139. triacylglycerol acylhydrolase (16:0/18:1(9Z)/18:4(5Z,9Z,12Z,15Z))
   H2O + Triacylglycerol (16:0/18:1(9Z)/18:4(5Z,9Z,12Z,15Z)) -> 1,2-Diacyl-sn-glycerol (1-hexadecanoyl,2-(9Z)-octadecenoyl, 16:0/18:1(9Z)) + coniferonic acid (18:4(5Z,9Z,12Z,15Z))  (cytosol)
   Genes: CRv4_Au5.s1.g1020.t1 or CRv4_Au5.s1.g2116.t1 or CRv4_Au5.s14.g5292.t1 or CRv4_Au5.s14.g5372.t1 or CRv4_Au5.s2.g9351.t1 or CRv4_Au5.s3.g11014.t1 or CRv4_Au5.s5.g12039.t1 or CRv4_Au5.s6.g12901.t1 or CRv4_Au5.s7.g13939.t1 or CRv4_Au5.s27.g10015.t1

140. betaine lipid synthase (3-amino-3-carboxypropyltransferase) (16:0/18:1(9Z))
   1,2-Diacyl-sn-glycerol (1-hexadecanoyl,2-(9Z)-octadecenoyl, 16:0/18:1(9Z)) + S-Adenosyl-L-methionine -> 5-Methylthioadenosine + diacylglycerolhomoserine (16:0/18:1(9Z)) + H+  (cytosol)
   Genes: CRv4_Au5.s7.g13919.t1

141. betaine lipid synthase (trimethylase) (16:0/18:1(9Z))
   3 S-Adenosyl-L-methionine + diacylglycerolhomoserine (16:0/18:1(9Z)) -> 3 S-Adenosyl-L-homocysteine + diacylglyceryl-N,N,N-trimethylhomoserine (16:0/18:1(9Z)) + 3 H+  (cytosol)
   Genes: CRv4_Au5.s7.g13919.t1

142. oleate desaturase (16:0/18:2(9Z,12Z))
   diacylglyceryl-N,N,N-trimethylhomoserine (16:0/18:1(9Z)) + 2 NADH + O2 -> diacylglyceryl-N,N,N-trimethylhomoserine (16:0/18:2(9Z,12Z)) + 2 H2O + 2 NAD+  (cytosol)
   Genes: CRv4_Au5.s13.g4859.t1 or CRv4_Au5.s13.g4871.t1 or CRv4_Au5.s17.g7267.t1

143. delta5 desaturase (16:0/18:3(5Z,9Z,12Z))
   diacylglyceryl-N,N,N-trimethylhomoserine (16:0/18:2(9Z,12Z)) + 2 NADH + O2 -> diacylglyceryl-N,N,N-trimethylhomoserine (16:0/18:3(5Z,9Z,12Z)) + 2 H2O + 2 NAD+  (cytosol)
   Genes: CRv4_Au5.s10.g712.t1 or CRv4_Au5.s13.g4871.t1 or CRv4_Au5.s17.g7267.t1

144. linoleate desaturase (16:0/18:4(5Z,9Z,12Z,15Z))
   diacylglyceryl-N,N,N-trimethylhomoserine (16:0/18:3(5Z,9Z,12Z)) + 2 NADH + O2 -> diacylglyceryl-N,N,N-trimethylhomoserine (16:0/18:4(5Z,9Z,12Z,15Z)) + 2 H2O + 2 NAD+  (cytosol)
   Genes: CRv4_Au5.s1.g1717.t1 or CRv4_Au5.s1.g1718.t1 or CRv4_Au5.s1.g1719.t1 or CRv4_Au5.s13.g4871.t1 or CRv4_Au5.s17.g7267.t1

145. 1,2-diacyl-sn-glycerol acylhydrolase (16:0/18:1(9Z))
   1,2-Diacyl-sn-glycerol (1-hexadecanoyl,2-(9Z)-octadecenoyl, 16:0/18:1(9Z)) + H2O -> H+ + 1-monoacylglycerol (16:0) + octadecenoate (18:1(9Z))  (cytosol)
   Genes: CRv4_Au5.s1.g1020.t1 or CRv4_Au5.s1.g2116.t1 or CRv4_Au5.s14.g5292.t1 or CRv4_Au5.s14.g5372.t1 or CRv4_Au5.s2.g9351.t1 or CRv4_Au5.s3.g11014.t1 or CRv4_Au5.s5.g12039.t1 or CRv4_Au5.s6.g12901.t1 or CRv4_Au5.s7.g13939.t1 or CRv4_Au5.s27.g10015.t1

146. long-chain acyl-CoA synthetase (18:1(9Z))
   ATP + CoA + octadecenoate (18:1(9Z)) -> AMP + (9Z)-octadecenoyl-coa + Diphosphate  (cytosol)
   Genes: CRv4_Au5.s12.g3222.t1 or CRv4_Au5.s13.g4399.t1 or CRv4_Au5.s3.g10787.t1

147. acyl-CoA: diacylglycerol acyltransferase (18:1(9Z))
   1,2-Diacyl-sn-glycerol (1-octadecanoyl,2-(9Z)-octadecenoyl, 18:0/18:1(9Z)) + (9Z)-octadecenoyl-coa -> CoA + Triacylglycerol (18:0/18:1(9Z)/18:1(9Z))  (cytosol)
   Genes: CRv4_Au5.s1.g1886.t1 or CRv4_Au5.s12.g4218.t1 or CRv4_Au5.s3.g11242.t1

148. triacylglycerol acylhydrolase (18:0/18:1(9Z)/18:1(9Z))
   H2O + Triacylglycerol (18:0/18:1(9Z)/18:1(9Z)) -> 1,2-Diacyl-sn-glycerol (1-octadecanoyl,2-(9Z)-octadecenoyl, 18:0/18:1(9Z)) + H+ + octadecenoate (18:1(9Z))  (cytosol)
   Genes: CRv4_Au5.s1.g1020.t1 or CRv4_Au5.s1.g2116.t1 or CRv4_Au5.s14.g5292.t1 or CRv4_Au5.s14.g5372.t1 or CRv4_Au5.s2.g9351.t1 or CRv4_Au5.s3.g11014.t1 or CRv4_Au5.s5.g12039.t1 or CRv4_Au5.s6.g12901.t1 or CRv4_Au5.s7.g13939.t1 or CRv4_Au5.s27.g10015.t1

149. acyl-CoA: diacylglycerol acyltransferase (16:0)
   1,2-Diacyl-sn-glycerol (1-octadecanoyl,2-(9Z)-octadecenoyl, 18:0/18:1(9Z)) + Palmitoyl-CoA (n-C16:0CoA) -> CoA + Triacylglycerol (18:0/18:1(9Z)/16:0)  (cytosol)
   Genes: CRv4_Au5.s1.g1886.t1 or CRv4_Au5.s12.g4218.t1 or CRv4_Au5.s3.g11242.t1

150. triacylglycerol acylhydrolase (18:0/18:1(9Z)/16:0)
   H2O + Triacylglycerol (18:0/18:1(9Z)/16:0) -> 1,2-Diacyl-sn-glycerol (1-octadecanoyl,2-(9Z)-octadecenoyl, 18:0/18:1(9Z)) + H+ + Hexadecanoate (n-C16:0)  (cytosol)
   Genes: CRv4_Au5.s1.g1020.t1 or CRv4_Au5.s1.g2116.t1 or CRv4_Au5.s14.g5292.t1 or CRv4_Au5.s14.g5372.t1 or CRv4_Au5.s2.g9351.t1 or CRv4_Au5.s3.g11014.t1 or CRv4_Au5.s5.g12039.t1 or CRv4_Au5.s6.g12901.t1 or CRv4_Au5.s7.g13939.t1 or CRv4_Au5.s27.g10015.t1

151. acyl-CoA: diacylglycerol acyltransferase (18:0)
   1,2-Diacyl-sn-glycerol (1-octadecanoyl,2-(9Z)-octadecenoyl, 18:0/18:1(9Z)) + octadecanoyl-coa -> CoA + Triacylglycerol (18:0/18:1(9Z)/18:0)  (cytosol)
   Genes: CRv4_Au5.s1.g1886.t1 or CRv4_Au5.s12.g4218.t1 or CRv4_Au5.s3.g11242.t1

152. triacylglycerol acylhydrolase (18:0/18:1(9Z)/18:0)
   H2O + Triacylglycerol (18:0/18:1(9Z)/18:0) -> 1,2-Diacyl-sn-glycerol (1-octadecanoyl,2-(9Z)-octadecenoyl, 18:0/18:1(9Z)) + H+ + octadecanoate (n-C18:0)  (cytosol)
   Genes: CRv4_Au5.s1.g1020.t1 or CRv4_Au5.s1.g2116.t1 or CRv4_Au5.s14.g5292.t1 or CRv4_Au5.s14.g5372.t1 or CRv4_Au5.s2.g9351.t1 or CRv4_Au5.s3.g11014.t1 or CRv4_Au5.s5.g12039.t1 or CRv4_Au5.s6.g12901.t1 or CRv4_Au5.s7.g13939.t1 or CRv4_Au5.s27.g10015.t1

153. acyl-CoA: diacylglycerol acyltransferase (18:1(11Z))
   1,2-Diacyl-sn-glycerol (1-octadecanoyl,2-(9Z)-octadecenoyl, 18:0/18:1(9Z)) + (11Z)-octadecenoyl-coa -> CoA + Triacylglycerol (18:0/18:1(9Z)/18:1(11Z))  (cytosol)
   Genes: CRv4_Au5.s1.g1886.t1 or CRv4_Au5.s12.g4218.t1 or CRv4_Au5.s3.g11242.t1

154. triacylglycerol acylhydrolase (18:0/18:1(9Z)/18:1(11Z))
   H2O + Triacylglycerol (18:0/18:1(9Z)/18:1(11Z)) -> 1,2-Diacyl-sn-glycerol (1-octadecanoyl,2-(9Z)-octadecenoyl, 18:0/18:1(9Z)) + H+ + octadecenoate (18:1(11Z))  (cytosol)
   Genes: CRv4_Au5.s1.g1020.t1 or CRv4_Au5.s1.g2116.t1 or CRv4_Au5.s14.g5292.t1 or CRv4_Au5.s14.g5372.t1 or CRv4_Au5.s2.g9351.t1 or CRv4_Au5.s3.g11014.t1 or CRv4_Au5.s5.g12039.t1 or CRv4_Au5.s6.g12901.t1 or CRv4_Au5.s7.g13939.t1 or CRv4_Au5.s27.g10015.t1

155. acyl-CoA: diacylglycerol acyltransferase (18:3(5Z,9Z,12Z))
   1,2-Diacyl-sn-glycerol (1-octadecanoyl,2-(9Z)-octadecenoyl, 18:0/18:1(9Z)) + pinolenyl-coa -> CoA + Triacylglycerol (18:0/18:1(9Z)/18:3(5Z,9Z,12Z))  (cytosol)
   Genes: CRv4_Au5.s1.g1886.t1 or CRv4_Au5.s12.g4218.t1 or CRv4_Au5.s3.g11242.t1

Subsystem: Glycerolipid metabolism